KBase model GCF_000247715.1: Cofactor and Prosthetic Group Biosynthesis
Organism: Gordonia polyisoprenivorans VH2
5 reactions and 10 genes.
The model file names no subsystems; reactions are grouped by the subsystem or pathway that their identifiers have in BiGG, VMH, KEGG or MetaCyc, so a group may be only a fragment of its pathway.

reaction | equation | compartment | EC | gene rule | PMID
Biotin synthase | S-Adenosyl-L-methionine + S + Dethiobiotin => L-Methionine + H+ + BIOT + 5'-Deoxyadenosine | cytosol | 2.8.1.6 | bioB [GPOL_RS13710] | -
2C-methyl-D-erythritol 2,4 cyclodiphosphate dehydratase | NADH + H+ + 2-C-methyl-D-erythritol2-4-cyclodiphosphate => H2O + NAD + 1-Hydroxy-2-methyl-2-butenyl 4-diphosphate | cytosol | - | ispG [GPOL_RS10090] | -
thiazole phosphate synthesis | ATP + L-Tyrosine + L-Cysteine + 1-deoxy-D-xylulose5-phosphate => H2O + CO2 + PPi + AMP + L-Alanine + 2 H+ + 4-Methyl-5--2-phosphoethyl-thiazole + 4-Hydroxy-benzylalcohol | cytosol | - | thiG [GPOL_RS03240] and GPOL_RS15270 and GPOL_RS21810 and thiS [GPOL_RS03235] and moeZ [GPOL_RS16910] and GPOL_RS02265 and GPOL_RS25115 | -
Cobalt-precorrin-2 C(20)-methyltransferase | S-Adenosyl-L-methionine + 2 H+ + Cobalt-precorrin 2 <=> S-Adenosyl-homocysteine + Cobalt-precorrin 3 | cytosol | 2.1.1.151 | cobJ [GPOL_RS12070] | -
S-adenosylmethione:2-demethylmenaquinone methyltransferase | S-Adenosyl-L-methionine + 2-Demethylmenaquinone 8 => S-Adenosyl-homocysteine + H+ + Menaquinone 8 | cytosol | - | - | -

Genes: bioB, ispG, thiG, GPOL_RS15270, GPOL_RS21810, thiS, moeZ, GPOL_RS02265, GPOL_RS25115, cobJ